KBase model GCF_000092405.1: Fatty acid elongation
Organism: Syntrophothermus lipocalidus DSM 12680
17 reactions and 26 genes.
The model file names no subsystems; reactions are grouped by the subsystem or pathway that their identifiers have in BiGG, VMH, KEGG or MetaCyc, so a group may be only a fragment of its pathway.

reaction | equation | compartment | EC | gene rule | PMID
(S)-3-Hydroxyhexadecanoyl-CoA:NAD+ oxidoreductase | NAD + (S)-3-Hydroxyhexadecanoyl-CoA <=> NADH + H+ + 3-Oxopalmitoyl-CoA | cytosol | 1.1.1.211, 1.1.1.35 | SLIP_RS10340 and SLIP_RS06130 and SLIP_RS09850 and SLIP_RS02820 and SLIP_RS02440 | -
myristoyl-CoA:acetylCoA C-myristoyltransferase | Acetyl-CoA + Myristoyl-CoA <=> CoA + 3-Oxopalmitoyl-CoA | cytosol | 2.3.1.155, 2.3.1.16 | SLIP_RS01370 or (SLIP_RS04340 and SLIP_RS10325 and SLIP_RS09855 and SLIP_RS02810 and SLIP_RS06120 and SLIP_RS02420 and SLIP_RS09840 and SLIP_RS02325 and SLIP_RS02255) | -
Hexanoyl-CoA:acetyl-CoA C-acyltransferase | Acetyl-CoA + Hexanoyl-CoA <=> CoA + 3-Oxooctanoyl-CoA | cytosol | 2.3.1.16 | SLIP_RS01370 or (SLIP_RS04340 and SLIP_RS09855 and SLIP_RS10325 and SLIP_RS02810 and SLIP_RS09840 and SLIP_RS06120 and SLIP_RS02420 and SLIP_RS02325 and SLIP_RS02255) | -
(S)-Hydroxyoctanoyl-CoA:NAD+ oxidoreductase | NAD + (S)-Hydroxyoctanoyl-CoA <=> NADH + H+ + 3-Oxooctanoyl-CoA | cytosol | 1.1.1.211, 1.1.1.35 | SLIP_RS10340 and SLIP_RS06130 and SLIP_RS09850 and SLIP_RS02820 and SLIP_RS02440 | -
(S)-Hydroxydecanoyl-CoA hydro-lyase | (S)-Hydroxydecanoyl-CoA <=> H2O + (2E)-Decenoyl-CoA | cytosol | 4.2.1.17, 4.2.1.74 | SLIP_RS02355 and SLIP_RS02435 and SLIP_RS09870 and SLIP_RS02825 and SLIP_RS02375 and SLIP_RS09860 and SLIP_RS10345 and SLIP_RS06110 and SLIP_RS02240 and SLIP_RS02350 | -
(S)-3-Hydroxydodecanoyl-CoA hydro-lyase | (S)-3-Hydroxydodecanoyl-CoA <=> H2O + (2E)-Dodecenoyl-CoA | cytosol | 4.2.1.17, 4.2.1.74 | SLIP_RS02355 and SLIP_RS02435 and SLIP_RS09870 and SLIP_RS10345 and SLIP_RS09860 and SLIP_RS02375 and SLIP_RS02825 and SLIP_RS06110 and SLIP_RS02240 and SLIP_RS02350 | -
(S)-3-Hydroxytetradecanoyl-CoA:NAD+ oxidoreductase | NAD + (S)-3-Hydroxytetradecanoyl-CoA <=> NADH + H+ + 3-Oxotetradecanoyl-CoA | cytosol | 1.1.1.211, 1.1.1.35 | SLIP_RS10340 and SLIP_RS06130 and SLIP_RS09850 and SLIP_RS02820 and SLIP_RS02440 | -
Lauroyl-CoA:acetyl-CoA C-acyltransferase | Acetyl-CoA + Lauroyl-CoA <=> CoA + 3-Oxotetradecanoyl-CoA | cytosol | 2.3.1.16 | SLIP_RS01370 or (SLIP_RS04340 and SLIP_RS10325 and SLIP_RS09855 and SLIP_RS02810 and SLIP_RS06120 and SLIP_RS02420 and SLIP_RS09840 and SLIP_RS02325 and SLIP_RS02255) | -
(S)-3-Hydroxyhexadecanoyl-CoA hydro-lyase | (S)-3-Hydroxyhexadecanoyl-CoA <=> H2O + (2E)-Hexadecenoyl-CoA | cytosol | 4.2.1.17, 4.2.1.74 | SLIP_RS02355 and SLIP_RS02435 and SLIP_RS09870 and SLIP_RS02825 and SLIP_RS09860 and SLIP_RS02375 and SLIP_RS10345 and SLIP_RS06110 and SLIP_RS02240 and SLIP_RS02350 | -
(S)-Hydroxydecanoyl-CoA:NAD+ oxidoreductase | NAD + (S)-Hydroxydecanoyl-CoA <=> NADH + H+ + 3-Oxodecanoyl-CoA | cytosol | 1.1.1.211, 1.1.1.35 | SLIP_RS10340 and SLIP_RS06130 and SLIP_RS09850 and SLIP_RS02820 and SLIP_RS02440 | -
Octanoyl-CoA:acetyl-CoA C-acyltransferase | Acetyl-CoA + Octanoyl-CoA <=> CoA + 3-Oxodecanoyl-CoA | cytosol | 2.3.1.16 | SLIP_RS01370 or (SLIP_RS04340 and SLIP_RS09855 and SLIP_RS10325 and SLIP_RS02810 and SLIP_RS06120 and SLIP_RS02420 and SLIP_RS09840 and SLIP_RS02325 and SLIP_RS02255) | -
(S)-Hydroxyoctanoyl-CoA hydro-lyase | (S)-Hydroxyoctanoyl-CoA <=> H2O + (2E)-Octenoyl-CoA | cytosol | 4.2.1.17, 4.2.1.74 | SLIP_RS02355 and SLIP_RS02435 and SLIP_RS09870 and SLIP_RS10345 and SLIP_RS02825 and SLIP_RS09860 and SLIP_RS02375 and SLIP_RS06110 and SLIP_RS02240 and SLIP_RS02350 | -
Decanoyl-CoA:acetyl-CoA C-acyltransferase | Acetyl-CoA + Decanoyl-CoA <=> CoA + 3-Oxododecanoyl-CoA | cytosol | 2.3.1.16 | SLIP_RS01370 or (SLIP_RS04340 and SLIP_RS09855 and SLIP_RS10325 and SLIP_RS02810 and SLIP_RS06120 and SLIP_RS02420 and SLIP_RS09840 and SLIP_RS02325 and SLIP_RS02255) | -
(S)-3-Hydroxydodecanoyl-CoA:NAD+ oxidoreductase | NAD + (S)-3-Hydroxydodecanoyl-CoA <=> NADH + H+ + 3-Oxododecanoyl-CoA | cytosol | 1.1.1.211, 1.1.1.35 | SLIP_RS10340 and SLIP_RS06130 and SLIP_RS09850 and SLIP_RS02820 and SLIP_RS02440 | -
(S)-Hydroxyhexanoyl-CoA:NAD+ oxidoreductase | NAD + (S)-Hydroxyhexanoyl-CoA <=> NADH + H+ + 3-Oxohexanoyl-CoA | cytosol | 1.1.1.211, 1.1.1.35 | SLIP_RS10340 and SLIP_RS06130 and SLIP_RS09850 and SLIP_RS02820 and SLIP_RS02440 | -
butanoyl-CoA:acetyl-CoA C-butanoyltransferase | Acetyl-CoA + Butyryl-CoA <=> CoA + 3-Oxohexanoyl-CoA | cytosol | 2.3.1.16, 2.3.1.9 | SLIP_RS01370 or (SLIP_RS04340 and SLIP_RS10325 and SLIP_RS09855 and SLIP_RS02810 and SLIP_RS06120 and SLIP_RS02420 and SLIP_RS09840 and SLIP_RS02325 and SLIP_RS02255) or (SLIP_RS04340 and SLIP_RS10325 and SLIP_RS09855 and SLIP_RS05490 and SLIP_RS02810 and SLIP_RS02420 and SLIP_RS09840 and SLIP_RS02325 and SLIP_RS02255) | -
(S)-3-Hydroxytetradecanoyl-CoA hydro-lyase | (S)-3-Hydroxytetradecanoyl-CoA <=> H2O + (2E)-Tetradecenoyl-CoA | cytosol | 4.2.1.17, 4.2.1.74 | SLIP_RS02355 and SLIP_RS02435 and SLIP_RS09870 and SLIP_RS02825 and SLIP_RS09860 and SLIP_RS02375 and SLIP_RS10345 and SLIP_RS06110 and SLIP_RS02240 and SLIP_RS02350 | -

Genes: SLIP_RS10340, SLIP_RS06130, SLIP_RS09850, SLIP_RS02820, SLIP_RS02440, SLIP_RS01370, SLIP_RS04340, SLIP_RS09855, SLIP_RS10325, SLIP_RS02810, SLIP_RS09840, SLIP_RS06120, SLIP_RS02420, SLIP_RS02325, SLIP_RS02255, SLIP_RS02355, SLIP_RS02435, SLIP_RS09870, SLIP_RS02825, SLIP_RS02375, SLIP_RS09860, SLIP_RS10345, SLIP_RS06110, SLIP_RS02240, SLIP_RS02350, SLIP_RS05490